Cardiolipin Biosynthesis CL(i-15:0/i-20:0/i-22:0/24:0) (PW615692)

Organism: Bos taurus
Category: Metabolic
Propagated by homology from PW502773

Summary
Cardiolipin (CL) is an important component of the inner mitochondrial membrane where it constitutes about 20% of the total lipid composition. It is essential for the optimal function of numerous enzymes that are involved in mitochondrial energy metabolism (Wikipedia). Cardiolipin biosynthesis occurs mainly in the mitochondria, but there also exists an alternative synthesis route for CDP-diacylglycerol that takes place in the endoplasmic reticulum. This second route may supplement this pathway. All membrane-localized enzymes are coloured dark green in the image. First, dihydroxyacetone phosphate (or glycerone phosphate) from glycolysis is used by the cytosolic enzyme glycerol-3-phosphate dehydrogenase [NAD(+)] to synthesize sn-glycerol 3-phosphate. Second, the mitochondrial outer membrane enzyme glycerol-3-phosphate acyltransferase esterifies an acyl-group to the sn-1 position of sn-glycerol 3-phosphate to form 1-acyl-sn-glycerol 3-phosphate (lysophosphatidic acid or LPA). Third, the enzyme 1-acyl-sn-glycerol-3-phosphate acyltransferase converts LPA into phosphatidic acid (PA or 1,2-diacyl-sn-glycerol 3-phosphate) by esterifying an acyl-group to the sn-2 position of the glycerol backbone. PA is then transferred to the inner mitochondrial membrane to continue cardiolipin synthesis. Fourth, magnesium-dependent phosphatidate cytidylyltransferase catalyzes the conversion of PA into CDP-diacylglycerol. Fifth, CDP-diacylglycerol--glycerol-3-phosphate 3-phosphatidyltransferase synthesizes phosphatidylglycerophosphate (PGP). Sixth, phosphatidylglycerophosphatase and protein-tyrosine phosphatase dephosphorylates PGP to form phosphatidylglycerol (PG). Last, cardiolipin synthase catalyzes the synthesis of cardiolipin by transferring a phosphatidyl group from a second CDP-diacylglycerol to PG. It requires a divalent metal cation cofactor.

Proteins
Glycerol-3-phosphate dehydrogenase [NAD(+)], cytoplasmic (GPD1, Q5EA88); Glycerol-3-phosphate dehydrogenase [NAD(+)], cytoplasmic (GPD1, Q2HJE6); Phosphatidate cytidylyltransferase 2 (CDS2, A0JNC1); CDP-diacylglycerol--glycerol-3-phosphate 3-phosphatidyltransferase, mitochondrial (PGS1, Q2KJ28); Glycerol-3-phosphate acyltransferase; 1-Acyl-sn-glycerol-3-phosphate acyltransferase epsilon; Phosphatidylglycerophosphatase and protein-tyrosine phosphatase 1; Cardiolipin synthase

Genes in the diagram
GPAM, AGPAT4, PTPMT1, CRLS1

Metabolites
CDP-DG(i-15:0/i-20:0); Coenzyme A; Cytidine monophosphate; Cytidine triphosphate; Dihydroxyacetone phosphate; Glycerol 3-phosphate; Hydrogen Ion; Isoeicosanoyl-CoA; Isopentadecanoyl-CoA; LysoPA(i-15:0/0:0); NAD; NADH; PG(16:0/16:0); Phosphate; Pyrophosphate; Water

Reactions among these elements
1. Dihydroxyacetone phosphate + NADH => Glycerol 3-phosphate + NAD; enzyme: Glycerol-3-phosphate dehydrogenase [NAD(+)], cytoplasmic (GPD1)
2. Isopentadecanoyl-CoA + Glycerol 3-phosphate => Coenzyme A + LysoPA(i-15:0/0:0); enzyme: Glycerol-3-phosphate acyltransferase